One subsystem of Published model iAF692, a genome-scale metabolic model of an organism that the file does not name: 1 reaction and 2 genes.
The model file names no subsystems; reactions are grouped by the subsystem or pathway that their identifiers have in BiGG, VMH, KEGG or MetaCyc, so a group may be only a fragment of its pathway.

- 2-Amino-4-hydroxy-6-(erythro-1,2,3-trihydroxypropyl)dihydropteridine triphosphate → 6-Pyruvoyl-5,6,7,8-tetrahydropterin + Inorganic triphosphate in the cytosol. 6-pyruvoyltetrahydropterin synthase (EC 4.2.3.12), encoded by Mbar_A2626 or Mbar_A0134.

Genes: Mbar_A2626, Mbar_A0134

Subsystem: Tetrahydrobiopterin